Path2Models BMID000000141574: Chlorocyclohexane and chlorobenzene degradation
Organism: Bacillus megaterium (strain DSM 319)
8 reactions and 8 genes.
The model assigns no subsystems; reactions are grouped by the KEGG pathway of their KEGG reaction, so a group may be only a fragment of its pathway. Arrows are two-way because the pipeline did not curate directions.

- H2O + 4-carboxylatomethylenebut-2-en-4-olide ⇌ H(+) + maleylacetate in the intracellular. 4-Carboxymethylenebut-2-en-4-olide lactonohydrolase (EC 3.1.1.45), encoded by MetaCyc_GIVX_3339_MONOMER. KEGG R03893.
- H2O + trans-dienelactone ⇌ H(+) + maleylacetate in the intracellular. 4-carboxymethylenebut-2-en-4-olide lactonohydrolase (EC 3.1.1.45), encoded by MetaCyc_GIVX_3339_MONOMER. KEGG R06838.
- Cl(-) + maleylacetate + NAD(+) ⇌ NADH(2-) + 2-chloromaleylacetate in the intracellular. R05355 (EC 1.3.1.32), encoded by MetaCyc_GIVX_2750_MONOMER. KEGG R05355.
- H2O + 2,6-dichloro-p-hydroquinone + dioxygen ⇌ 2 H(+) + 2-chloromaleylacetate + Cl(-) in the intracellular. R05408 (EC 1.13.11.-), encoded by MetaCyc_GIVX_3653_MONOMER. KEGG R05408.
- H(+) + glycolate + Cl(-) ⇌ chloroacetate + H2O in the intracellular. Chloroacetic acid halidohydrolase (EC 3.8.1.10, 3.8.1.2, 3.8.1.3, 3.8.1.9), encoded by BMD_1012 or BMD_1533 or MetaCyc_GIVX_1012_MONOMER or MetaCyc_GIVX_2016_MONOMER. KEGG R05287.
- H2O + Cl(-) + 2 NADP(+) + Tetrachlorohydroquinone ⇌ H(+) + pentachlorophenolate + dioxygen + 2 NADPH in the intracellular. Pentachlorophenol,NADPH:oxygen oxidoreductase (hydroxylating, dechloronating) (EC 1.14.13.50), encoded by MetaCyc_GIVX_2922_MONOMER. KEGG R03982.
- H(+) + glutathione disulfide(2-) + 2,6-dichloro-p-hydroquinone + Cl(-) ⇌ 2,3,6-trichlorohydroquinone + 2 glutathione in the intracellular. R05403 (EC 2.5.1.-), no gene assigned. KEGG R05403.
- H(+) + glutathione disulfide(2-) + Cl(-) + 2,3,6-trichlorohydroquinone ⇌ 2 glutathione + Tetrachlorohydroquinone in the intracellular. R05402 (EC 2.5.1.-), no gene assigned. KEGG R05402.